Transport, periplasmatic in Burkholderiales bacterium YL45
Subsystem of AGORA2 Burkholderiales bacterium YL45, a genome-scale metabolic model of Burkholderiales bacterium YL45, version 2.01. It holds 229 reactions.

1. 1,2-Diacyl-sn-glycerol (dioctadecanoyl, n-C18:0) diffusion extracellular to periplasm
   1,2-Diacyl-sn-glycerol (dioctadecanoyl, n-C18:0) [extracellular space] ⇌ 1,2-Diacyl-sn-glycerol (dioctadecanoyl, n-C18:0) [periplasm]

2. 1,2 diacylglycerol transport (extracellular to cytoplasm, n-C18:0), periplasmatic
   1,2-Diacyl-sn-glycerol (dioctadecanoyl, n-C18:0) [periplasm] → 1,2-Diacyl-sn-glycerol (dioctadecanoyl, n-C18:0) [cytosol]

3. meso-2,6-Diaminoheptanedioate diffusion extracellular to periplasm
   meso-2,6-Diaminoheptanedioate [extracellular space] ⇌ meso-2,6-Diaminoheptanedioate [periplasm]

4. meso-2,6-Diaminoheptanedioate transport via proton symport, reversible, periplasmatic
   meso-2,6-Diaminoheptanedioate [periplasm] + H+ [periplasm] ⇌ meso-2,6-Diaminoheptanedioate [cytosol] + H+ [cytosol]

5. 4-Aminobutanoate diffusion extracellular to periplasm
   4-Aminobutanoate [extracellular space] ⇌ 4-Aminobutanoate [periplasm]

6. 4-aminobutyrate/glutamate antiport, periplasmatic
   4-Aminobutanoate [cytosol] + L-glutamate [periplasm] ⇌ 4-Aminobutanoate [periplasm] + L-glutamate [cytosol]

7. L-glutamate transport via proton symport, reversible, periplasmatic
   L-glutamate [periplasm] + H+ [periplasm] ⇌ L-glutamate [cytosol] + H+ [cytosol]

8. N-acetyl-D-glucosamine diffusion extracellular to periplasm
   N-acetyl-D-glucosamine [extracellular space] ⇌ N-acetyl-D-glucosamine [periplasm]

9. N-Acetyl-D-glucosamine transport via PEP:Pyr PTS, periplasmatic
   N-acetyl-D-glucosamine [periplasm] + Phosphoenolpyruvate [cytosol] → N-acetyl-D-glucosamine 6-phosphate(2-) [cytosol] + Pyruvate [cytosol]

10. S-Adenosyl-L-homocysteine diffusion extracellular to periplasm
   S-Adenosyl-L-homocysteine [extracellular space] ⇌ S-Adenosyl-L-homocysteine [periplasm]

11. Transport of S-adenosyl-L-homocysteine, secretion, periplasmatic
   S-Adenosyl-L-homocysteine [cytosol] → S-Adenosyl-L-homocysteine [periplasm]

12. 2-Oxoglutarate diffusion extracellular to periplasm
   2-Oxoglutarate [extracellular space] ⇌ 2-Oxoglutarate [periplasm]

13. 2-oxoglutarate reversible transport via symport, periplasmatic
   2-Oxoglutarate [periplasm] + H+ [periplasm] ⇌ 2-Oxoglutarate [cytosol] + H+ [cytosol]

14. L-alanyl-L-aspartate diffusion extracellular to periplasm
   L-alanyl-L-aspartate [extracellular space] ⇌ L-alanyl-L-aspartate [periplasm]

15. L-alanyl-L-aspartate transport via ABC system, periplasmatic
   L-alanyl-L-aspartate [periplasm] + ATP [cytosol] + H2O [cytosol] → ADP [cytosol] + L-alanyl-L-aspartate [cytosol] + H+ [cytosol] + phosphate [cytosol]

16. L-alanyl-L-glutamine diffusion extracellular to periplasm
   L-alanyl-L-glutamine [extracellular space] ⇌ L-alanyl-L-glutamine [periplasm]

17. L-alanyl-L-glutamine transport via ABC system, periplasmatic
   L-alanyl-L-glutamine [periplasm] + ATP [cytosol] + H2O [cytosol] → ADP [cytosol] + L-alanyl-L-glutamine [cytosol] + H+ [cytosol] + phosphate [cytosol]

18. L-alanyl-L-glutamate diffusion extracellular to periplasm
   L-alanyl-L-glutamate [extracellular space] ⇌ L-alanyl-L-glutamate [periplasm]

19. L-alanyl-L-glutamate transport via ABC system, periplasmatic
   L-alanyl-L-glutamate [periplasm] + ATP [cytosol] + H2O [cytosol] → ADP [cytosol] + L-alanyl-L-glutamate [cytosol] + H+ [cytosol] + phosphate [cytosol]

20. L-alanylglycine diffusion extracellular to periplasm
   L-alanylglycine [extracellular space] ⇌ L-alanylglycine [periplasm]

21. L-alanylglycine transport via ABC system, periplasmatic
   L-alanylglycine [periplasm] + ATP [cytosol] + H2O [cytosol] → ADP [cytosol] + L-alanylglycine [cytosol] + H+ [cytosol] + phosphate [cytosol]

22. L-alanyl-L-histidine diffusion extracellular to periplasm
   L-alanyl-L-histidine [extracellular space] ⇌ L-alanyl-L-histidine [periplasm]

23. L-alanyl-L-histidine transport via ABC system, periplasmatic
   L-alanyl-L-histidine [periplasm] + ATP [cytosol] + H2O [cytosol] → ADP [cytosol] + L-alanyl-L-histidine [cytosol] + H+ [cytosol] + phosphate [cytosol]

24. L-alanyl-L-leucine diffusion extracellular to periplasm
   L-alanyl-L-leucine [extracellular space] ⇌ L-alanyl-L-leucine [periplasm]

25. L-alanyl-L-leucine transport via ABC system, periplasmatic
   L-alanyl-L-leucine [periplasm] + ATP [cytosol] + H2O [cytosol] → ADP [cytosol] + L-alanyl-L-leucine [cytosol] + H+ [cytosol] + phosphate [cytosol]

26. L-alanyl-L-threonine diffusion extracellular to periplasm
   L-alanyl-L-threonine [extracellular space] ⇌ L-alanyl-L-threonine [periplasm]

27. L-alanyl-L-threonine transport via ABC system, periplasmatic
   L-alanyl-L-threonine [periplasm] + ATP [cytosol] + H2O [cytosol] → ADP [cytosol] + L-alanyl-L-threonine [cytosol] + H+ [cytosol] + phosphate [cytosol]

28. L-alanine diffusion extracellular to periplasm
   L-alanine [extracellular space] ⇌ L-alanine [periplasm]

29. Alanine-Sodium symporter, periplasmatic
   L-alanine [periplasm] + Sodium [periplasm] ⇌ L-alanine [cytosol] + Sodium [cytosol]

30. Arbutin diffusion extracellular to periplasm
   Arbutin [extracellular space] ⇌ Arbutin [periplasm]

31. arbutin transport via PEP:Pyr PTS, periplasmatic
   Arbutin [periplasm] + Phosphoenolpyruvate [cytosol] → Arbutin 6-phosphate [cytosol] + Pyruvate [cytosol]

32. L-asparagine diffusion extracellular to periplasm
   L-asparagine [extracellular space] ⇌ L-asparagine [periplasm]

33. L-asparagine reversible transport via proton symport, periplasmatic
   L-asparagine [periplasm] + H+ [periplasm] ⇌ L-asparagine [cytosol] + H+ [cytosol]

34. L-aspartate diffusion extracellular to periplasm
   L-aspartate [extracellular space] ⇌ L-aspartate [periplasm]

35. L-aspartate transport via ABC system, periplasmatic, EC 3.6.3.21
   L-aspartate [periplasm] + ATP [cytosol] + H2O [cytosol] → ADP [cytosol] + L-aspartate [cytosol] + H+ [cytosol] + phosphate [cytosol]

36. Aspartate transport via proton symport (2 H) irreversible, periplasmatic
   L-aspartate [periplasm] + 2 H+ [periplasm] → L-aspartate [cytosol] + 2 H+ [cytosol]

37. L-asparate transport via proton symport (3 H), periplasmatic
   L-aspartate [periplasm] + 3 H+ [periplasm] → L-aspartate [cytosol] + 3 H+ [cytosol]

38. Biotin diffusion extracellular to periplasm
   Biotin [extracellular space] ⇌ Biotin [periplasm]

39. Biotin transport via ABC system, periplasmatic
   ATP [cytosol] + Biotin [periplasm] + H2O [cytosol] → ADP [cytosol] + Biotin [cytosol] + H+ [cytosol] + phosphate [cytosol]

40. butanesulfonate diffusion extracellular to periplasm
   butanesulfonate [extracellular space] ⇌ butanesulfonate [periplasm]

41. butanesulfonate transport via ABC system, periplasmatic
   ATP [cytosol] + butanesulfonate [periplasm] + H2O [cytosol] → ADP [cytosol] + butanesulfonate [cytosol] + H+ [cytosol] + phosphate [cytosol]

42. calcium(2+) diffusion extracellular to periplasm, EC 3.6.3.8
   calcium(2+) [extracellular space] ⇌ calcium(2+) [periplasm]

43. Calcium transport via proton antiport, irreversible, periplasmatic
   calcium(2+) [periplasm] + H+ [cytosol] → calcium(2+) [cytosol] + H+ [periplasm]

44. cadmium transport out via ABC system, periplasmatic
   ATP [cytosol] + Cadmium [cytosol] + H2O [cytosol] → ADP [cytosol] + Cadmium [periplasm] + H+ [cytosol] + phosphate [cytosol]

45. cadmium transport out via antiport, reversible, periplasmatic
   Cadmium [cytosol] + H+ [periplasm] + potassium [periplasm] ⇌ Cadmium [periplasm] + H+ [cytosol] + potassium [cytosol]

46. Cadmium diffusion extracellular to periplasm
   Cadmium [extracellular space] ⇌ Cadmium [periplasm]

47. potassium transport via uniport reversible (facilitated diffusion), periplasmatic
   potassium [periplasm] ⇌ potassium [cytosol]

48. potassium proton antiporter irreversible, periplasmatic
   H+ [periplasm] + potassium [cytosol] → H+ [cytosol] + potassium [periplasm]

49. potassium diffusion extracellular to periplasm
   potassium [extracellular space] ⇌ potassium [periplasm]

50. ZN2t4, periplasmatic
   H+ [periplasm] + potassium [periplasm] + Zinc [cytosol] ⇌ H+ [cytosol] + potassium [cytosol] + Zinc [periplasm]

51. Zinc diffusion extracellular to periplasm
   Zinc [extracellular space] ⇌ Zinc [periplasm]

52. L-cysteinylglycine diffusion extracellular to periplasm
   L-cysteinylglycine [extracellular space] ⇌ L-cysteinylglycine [periplasm]

53. L-cysteinylglycine transport via ABC system, periplasmatic
   ATP [cytosol] + L-cysteinylglycine [periplasm] + H2O [cytosol] → ADP [cytosol] + L-cysteinylglycine [cytosol] + H+ [cytosol] + phosphate [cytosol]

54. Citrate diffusion extracellular to periplasm
   Citrate [extracellular space] ⇌ Citrate [periplasm]

55. Citrate transport via succinate antiport, periplasmatic
   Citrate [periplasm] + Succinate [cytosol] ⇌ Citrate [cytosol] + Succinate [periplasm]

56. succinate transport via proton symport (2 H), periplasmatic
   2 H+ [periplasm] + Succinate [periplasm] → 2 H+ [cytosol] + Succinate [cytosol]

57. succinate transport via proton symport, periplasmatic
   H+ [periplasm] + Succinate [periplasm] ⇌ H+ [cytosol] + Succinate [cytosol]

58. Succintate transport via proton symport (3 H), periplasmatic
   3 H+ [periplasm] + Succinate [periplasm] → 3 H+ [cytosol] + Succinate [cytosol]

59. Succinate diffusion extracellular to periplasm
   Succinate [extracellular space] ⇌ Succinate [periplasm]

60. iron (III) dicitrate transport via ABC system, periplasmatic
   ATP [cytosol] + 2 Citrate [periplasm] + Fe3+ [periplasm] + H2O [cytosol] → ADP [cytosol] + 2 Citrate [cytosol] + Fe3+ [cytosol] + H+ [cytosol] + phosphate [cytosol]

61. Chloride diffusion extracellular to periplasm
   Chloride [extracellular space] ⇌ Chloride [periplasm]

62. Major Facilitator(MFS) TCDB:2.A.1.14.6, periplasmatic
   Chloride [periplasm] ⇌ Chloride [cytosol]

63. carbon dioxide diffusion extracellular to periplasm
   CO2 [extracellular space] ⇌ CO2 [periplasm]

64. CO2 Transporter via Diffusion, periplasmatic
   CO2 [periplasm] ⇌ CO2 [cytosol]

65. Co2+ diffusion extracellular to periplasm
   Co2+ [extracellular space] ⇌ Co2+ [periplasm]

66. cobalt transport in/out via permease (no H+), periplasmatic
   Co2+ [cytosol] ⇌ Co2+ [periplasm]

67. Cu2+ diffusion extracellular to periplasm
   Cu2+ [extracellular space] ⇌ Cu2+ [periplasm]

68. Copper transport via ABC system, periplasmatic
   ATP [cytosol] + Cu2+ [periplasm] + H2O [cytosol] → ADP [cytosol] + Cu2+ [cytosol] + H+ [cytosol] + phosphate [cytosol]

69. Copper export via ATPase, periplasmatic
   ATP [cytosol] + Cu2+ [cytosol] + H2O [cytosol] → ADP [cytosol] + Cu2+ [periplasm] + H+ [cytosol] + phosphate [cytosol]

70. ethanesulfonate diffusion extracellular to periplasm
   ethanesulfonate [extracellular space] ⇌ ethanesulfonate [periplasm]

71. ethanesulfonate transport via ABC system, periplasmatic
   ATP [cytosol] + ethanesulfonate [periplasm] + H2O [cytosol] → ADP [cytosol] + ethanesulfonate [cytosol] + H+ [cytosol] + phosphate [cytosol]

72. Fe2+ diffusion extracellular to periplasm
   Fe2+ [extracellular space] ⇌ Fe2+ [periplasm]

73. iron (II) transport via ABC system, periplasmatic
   ATP [cytosol] + Fe2+ [periplasm] + H2O [cytosol] → ADP [cytosol] + Fe2+ [cytosol] + H+ [cytosol] + phosphate [cytosol]

74. Fe3+ diffusion extracellular to periplasm
   Fe3+ [extracellular space] ⇌ Fe3+ [periplasm]

75. iron (III) transport via ABC system, periplasmatic, EC 3.6.3.30
   ATP [cytosol] + Fe3+ [periplasm] + H2O [cytosol] → ADP [cytosol] + Fe3+ [cytosol] + H+ [cytosol] + phosphate [cytosol]

76. Folate diffusion extracellular to periplasm
   Folate [extracellular space] ⇌ Folate [periplasm]

77. FOLt, periplasmatic
   Folate [periplasm] + H+ [periplasm] ⇌ Folate [cytosol] + H+ [cytosol]

78. Formate diffusion extracellular to periplasm
   Formate [extracellular space] ⇌ Formate [periplasm]

79. formate transport in via proton symport, periplasmatic
   Formate [periplasm] + H+ [periplasm] ⇌ Formate [cytosol] + H+ [cytosol]

80. D-Fructose diffusion extracellular to periplasm
   D-Fructose [extracellular space] ⇌ D-Fructose [periplasm]

81. D-fructose transport via PEP:Pyr PTS, periplasmatic
   D-Fructose [periplasm] + Phosphoenolpyruvate [cytosol] → D-Fructose 1-phosphate [cytosol] + Pyruvate [cytosol]

82. Fumarate diffusion extracellular to periplasm
   Fumarate [extracellular space] ⇌ Fumarate [periplasm]

83. Fumarate transport via proton symport (2 H), periplasmatic
   Fumarate [periplasm] + 2 H+ [periplasm] → Fumarate [cytosol] + 2 H+ [cytosol]

84. Fumarate transport via diffusion, periplasmatic
   Fumarate [cytosol] ⇌ Fumarate [periplasm]

85. galactitol diffusion extracellular to periplasm
   galactitol [extracellular space] ⇌ galactitol [periplasm]

86. Galactitol transport via PEP:Pyr PTS, periplasmatic
   galactitol [periplasm] + Phosphoenolpyruvate [cytosol] → Galactitol 1-phosphate [cytosol] + Pyruvate [cytosol]

87. D-Glucosamine diffusion extracellular to periplasm
   D-Glucosamine [extracellular space] ⇌ D-Glucosamine [periplasm]

88. D-glucosamine transport via PEP:Pyr PTS, periplasmatic
   D-Glucosamine [periplasm] + Phosphoenolpyruvate [cytosol] → D-Glucosamine 6-phosphate [cytosol] + Pyruvate [cytosol]

89. D-glucose diffusion extracellular to periplasm
   D-glucose [extracellular space] ⇌ D-glucose [periplasm]

90. D-glucose transport via PEP:Pyr PTS, periplasmatic
   D-glucose [periplasm] + Phosphoenolpyruvate [cytosol] → D-Glucose 6-phosphate [cytosol] + Pyruvate [cytosol]

91. L-glutamine diffusion extracellular to periplasm
   L-glutamine [extracellular space] ⇌ L-glutamine [periplasm]

92. L-glutamine transport via ABC system, periplasmatic, EC 3.6.3.21
   ATP [cytosol] + L-glutamine [periplasm] + H2O [cytosol] → ADP [cytosol] + L-glutamine [cytosol] + H+ [cytosol] + phosphate [cytosol]

93. L-glutamate diffusion extracellular to periplasm
   L-glutamate [extracellular space] ⇌ L-glutamate [periplasm]

94. L-glutamate transport via ABC system, periplasmatic, EC 3.6.3.21
   ATP [cytosol] + L-glutamate [periplasm] + H2O [cytosol] → ADP [cytosol] + L-glutamate [cytosol] + H+ [cytosol] + phosphate [cytosol]

95. Major Facilitator (Mfs) Tcdb:2.A.18.6.3, periplasmatic
   L-glutamate [periplasm] + Sodium [periplasm] → L-glutamate [cytosol] + Sodium [cytosol]

96. Glycyl-L-asparagine diffusion extracellular to periplasm
   Glycyl-L-asparagine [extracellular space] ⇌ Glycyl-L-asparagine [periplasm]

97. Glycyl-L-asparagine transport via ABC system, periplasmatic
   ATP [cytosol] + Glycyl-L-asparagine [periplasm] + H2O [cytosol] → ADP [cytosol] + Glycyl-L-asparagine [cytosol] + H+ [cytosol] + phosphate [cytosol]

98. Glycyl-L-aspartate diffusion extracellular to periplasm
   Glycyl-L-aspartate [extracellular space] ⇌ Glycyl-L-aspartate [periplasm]

99. Glycyl-L-aspartate transport via ABC system, periplasmatic
   ATP [cytosol] + Glycyl-L-aspartate [periplasm] + H2O [cytosol] → ADP [cytosol] + Glycyl-L-aspartate [cytosol] + H+ [cytosol] + phosphate [cytosol]

100. Gly-Cys diffusion extracellular to periplasm
   Gly-Cys [extracellular space] ⇌ Gly-Cys [periplasm]

101. Gly-Cys ABC transporter, periplasmatic
   ATP [cytosol] + Gly-Cys [periplasm] + H2O [cytosol] → ADP [cytosol] + Gly-Cys [cytosol] + H+ [cytosol] + phosphate [cytosol]

102. Glycerol diffusion extracellular to periplasm
   Glycerol [extracellular space] ⇌ Glycerol [periplasm]

103. Glycerol Transport via Channel, periplasmatic
   Glycerol [cytosol] ⇌ Glycerol [periplasm]

104. Glycyl-L-glutamine diffusion extracellular to periplasm
   Glycyl-L-glutamine [extracellular space] ⇌ Glycyl-L-glutamine [periplasm]

105. Glycyl-L-glutamine transport via ABC system, periplasmatic
   ATP [cytosol] + Glycyl-L-glutamine [periplasm] + H2O [cytosol] → ADP [cytosol] + Glycyl-L-glutamine [cytosol] + H+ [cytosol] + phosphate [cytosol]

106. Glycyl-L-glutamate diffusion extracellular to periplasm
   Glycyl-L-glutamate [extracellular space] ⇌ Glycyl-L-glutamate [periplasm]

107. Glycyl-L-glutamate transport via ABC system, periplasmatic
   ATP [cytosol] + Glycyl-L-glutamate [periplasm] + H2O [cytosol] → ADP [cytosol] + Glycyl-L-glutamate [cytosol] + H+ [cytosol] + phosphate [cytosol]

108. Glycylleucine diffusion extracellular to periplasm
   Glycylleucine [extracellular space] ⇌ Glycylleucine [periplasm]

109. Transport of Glycylleucine by the Apical Pept1 Amino Acid Transporters, periplasmatic
   Glycylleucine [periplasm] + H+ [periplasm] → Glycylleucine [cytosol] + H+ [cytosol]

110. Glycyl-L-methionine diffusion extracellular to periplasm
   Glycyl-L-methionine [extracellular space] ⇌ Glycyl-L-methionine [periplasm]

111. Glycyl-L-methionine transport via ABC system, periplasmatic
   ATP [cytosol] + Glycyl-L-methionine [periplasm] + H2O [cytosol] → ADP [cytosol] + Glycyl-L-methionine [cytosol] + H+ [cytosol] + phosphate [cytosol]

112. Glycylphenylalanine diffusion extracellular to periplasm
   Glycylphenylalanine [extracellular space] ⇌ Glycylphenylalanine [periplasm]

113. Glycyl-L-phenylalanine transport via ABC system, periplasmatic
   ATP [cytosol] + Glycylphenylalanine [periplasm] + H2O [cytosol] → ADP [cytosol] + Glycylphenylalanine [cytosol] + H+ [cytosol] + phosphate [cytosol]

114. Glycylproline diffusion extracellular to periplasm
   Glycylproline [extracellular space] ⇌ Glycylproline [periplasm]

115. Glycyl-L-proline transport via ABC system, periplasmatic
   ATP [cytosol] + Glycylproline [periplasm] + H2O [cytosol] → ADP [cytosol] + Glycylproline [cytosol] + H+ [cytosol] + phosphate [cytosol]

116. Glycyl-L-tyrosine diffusion extracellular to periplasm
   Glycyl-L-tyrosine [extracellular space] ⇌ Glycyl-L-tyrosine [periplasm]

117. Glycyl-L-tyrosine transport via ABC system, periplasmatic
   ATP [cytosol] + Glycyl-L-tyrosine [periplasm] + H2O [cytosol] → ADP [cytosol] + Glycyl-L-tyrosine [cytosol] + H+ [cytosol] + phosphate [cytosol]

118. Water diffusion extracellular to periplasm
   H2O [extracellular space] ⇌ H2O [periplasm]

119. H2O Transport via Diffusion, periplasmatic
   H2O [periplasm] ⇌ H2O [cytosol]

120. Hexadecanoate (n-C16:0) diffusion extracellular to periplasm
   Hexadecanoate (n-C16:0) [extracellular space] ⇌ Hexadecanoate (n-C16:0) [periplasm]

121. Hexadecanoate transport via proton symport, periplasmatic
   H+ [periplasm] + Hexadecanoate (n-C16:0) [periplasm] → H+ [cytosol] + Hexadecanoate (n-C16:0) [cytosol]

122. hexanesulfonate diffusion extracellular to periplasm
   hexanesulfonate [extracellular space] ⇌ hexanesulfonate [periplasm]

123. hexanesulfonate transport via ABC system, periplasmatic
   ATP [cytosol] + H2O [cytosol] + hexanesulfonate [periplasm] → ADP [cytosol] + H+ [cytosol] + hexanesulfonate [cytosol] + phosphate [cytosol]

124. Mercury (Hg+2) ABC transporter, periplasmatic
   ATP [cytosol] + H2O [cytosol] + Hg2+ [cytosol] → ADP [cytosol] + H+ [cytosol] + Hg2+ [periplasm] + phosphate [cytosol]

125. Hg2+ diffusion extracellular to periplasm
   Hg2+ [extracellular space] ⇌ Hg2+ [periplasm]

126. Hypoxanthine diffusion extracellular to periplasm
   Hypoxanthine [extracellular space] ⇌ Hypoxanthine [periplasm]

127. Hypoxanthine Transport, periplasmatic
   Hypoxanthine [periplasm] ⇌ Hypoxanthine [cytosol]

128. proton diffusion extracellular to periplasm
   H+ [extracellular space] ⇌ H+ [periplasm]

129. Isethionic acid diffusion extracellular to periplasm
   Isethionic acid [extracellular space] ⇌ Isethionic acid [periplasm]

130. isethionate transport via ABC system, periplasmatic
   ATP [cytosol] + H2O [cytosol] + Isethionic acid [periplasm] → ADP [cytosol] + H+ [cytosol] + Isethionic acid [cytosol] + phosphate [cytosol]

131. L-cysteate(1-) diffusion extracellular to periplasm
   L-cysteate(1-) [extracellular space] ⇌ L-cysteate(1-) [periplasm]

132. L-cysteate transport via ABC system, periplasmatic
   L-cysteate(1-) [periplasm] + ATP [cytosol] + H2O [cytosol] → L-cysteate(1-) [cytosol] + ADP [cytosol] + H+ [cytosol] + phosphate [cytosol]

133. L-leucine diffusion extracellular to periplasm
   L-leucine [extracellular space] ⇌ L-leucine [periplasm]

134. L-leucine reversible transport via proton symport, periplasmatic
   H+ [periplasm] + L-leucine [periplasm] ⇌ H+ [cytosol] + L-leucine [cytosol]

135. L-lysine diffusion extracellular to periplasm
   L-lysine [extracellular space] ⇌ L-lysine [periplasm]

136. L-lysine transport out via proton antiport reversible, periplasmatic
   H+ [periplasm] + L-lysine [cytosol] ⇌ H+ [cytosol] + L-lysine [periplasm]

137. Maltose diffusion extracellular to periplasm
   Maltose [extracellular space] ⇌ Maltose [periplasm]

138. maltose transport via PEP:Pyr PTS, periplasmatic
   Maltose [periplasm] + Phosphoenolpyruvate [cytosol] → Maltose 6-phosphate [cytosol] + Pyruvate [cytosol]

139. (S)-malate(2-) diffusion extracellular to periplasm
   L-malate [extracellular space] ⇌ L-malate [periplasm]

140. na1[c]/malate symporter, periplasmatic
   L-malate [periplasm] + Sodium [periplasm] ⇌ L-malate [cytosol] + Sodium [cytosol]

141. L-malate reversible transport via proton symport, periplasmatic
   H+ [periplasm] + L-malate [periplasm] ⇌ H+ [cytosol] + L-malate [cytosol]

142. Malate transport via proton symport (2 H), periplasmatic
   2 H+ [periplasm] + L-malate [periplasm] → 2 H+ [cytosol] + L-malate [cytosol]

143. D-Mannose diffusion extracellular to periplasm
   D-Mannose [extracellular space] ⇌ D-Mannose [periplasm]

144. D-mannose transport via PEP:Pyr PTS, periplasmatic
   D-Mannose [periplasm] + Phosphoenolpyruvate [cytosol] → D-Mannose 6-phosphate [cytosol] + Pyruvate [cytosol]

145. L-methionyl-L-alanine diffusion extracellular to periplasm
   L-methionyl-L-alanine [extracellular space] ⇌ L-methionyl-L-alanine [periplasm]

146. L-methionyl-L-alanine transport via ABC system, periplasmatic
   ATP [cytosol] + H2O [cytosol] + L-methionyl-L-alanine [periplasm] → ADP [cytosol] + H+ [cytosol] + L-methionyl-L-alanine [cytosol] + phosphate [cytosol]

147. L-methionine-R-sulfoxide diffusion extracellular to periplasm
   L-methionine-R-sulfoxide [extracellular space] ⇌ L-methionine-R-sulfoxide [periplasm]

148. L-methionine R-oxide transport via ABC system, periplasmatic
   ATP [cytosol] + H2O [cytosol] + L-methionine-R-sulfoxide [periplasm] → ADP [cytosol] + H+ [cytosol] + L-methionine-R-sulfoxide [cytosol] + phosphate [cytosol]

149. L-Methionine Sulfoxide diffusion extracellular to periplasm
   L-Methionine Sulfoxide [extracellular space] ⇌ L-Methionine Sulfoxide [periplasm]

150. L-methionine S-oxide transport via ABC system, periplasmatic
   ATP [cytosol] + H2O [cytosol] + L-Methionine Sulfoxide [periplasm] → ADP [cytosol] + H+ [cytosol] + L-Methionine Sulfoxide [cytosol] + phosphate [cytosol]

151. D-Methionine diffusion extracellular to periplasm
   D-Methionine [extracellular space] ⇌ D-Methionine [periplasm]

152. D-methionine transport via ABC system, periplasmatic
   ATP [cytosol] + H2O [cytosol] + D-Methionine [periplasm] → ADP [cytosol] + H+ [cytosol] + D-Methionine [cytosol] + phosphate [cytosol]

153. L-methionine diffusion extracellular to periplasm
   L-methionine [extracellular space] ⇌ L-methionine [periplasm]

154. L-methionine transport via ABC system, periplasmatic
   ATP [cytosol] + H2O [cytosol] + L-methionine [periplasm] → ADP [cytosol] + H+ [cytosol] + L-methionine [cytosol] + phosphate [cytosol]

155. magnesium diffusion extracellular to periplasm
   magnesium [extracellular space] ⇌ magnesium [periplasm]

156. magnesium transport via ABC system, periplasmatic
   ATP [cytosol] + H2O [cytosol] + magnesium [periplasm] → ADP [cytosol] + H+ [cytosol] + magnesium [cytosol] + phosphate [cytosol]

157. Mn2+ diffusion extracellular to periplasm
   Mn2+ [extracellular space] ⇌ Mn2+ [periplasm]

158. manganese transport in via proton symport, periplasmatic
   H+ [periplasm] + Mn2+ [periplasm] → H+ [cytosol] + Mn2+ [cytosol]

159. D-Mannitol diffusion extracellular to periplasm
   D-Mannitol [extracellular space] ⇌ D-Mannitol [periplasm]

160. mannitol transport via PEP:Pyr PTS, periplasmatic
   D-Mannitol [periplasm] + Phosphoenolpyruvate [cytosol] → D-Mannitol 1-phosphate [cytosol] + Pyruvate [cytosol]

161. 3-(n-Morpholino)Propanesulfonic Acid diffusion extracellular to periplasm
   3-(n-Morpholino)Propanesulfonic Acid [extracellular space] ⇌ 3-(n-Morpholino)Propanesulfonic Acid [periplasm]

162. MOPS transport via ABC system, periplasmatic
   ATP [cytosol] + H2O [cytosol] + 3-(n-Morpholino)Propanesulfonic Acid [periplasm] → ADP [cytosol] + H+ [cytosol] + 3-(n-Morpholino)Propanesulfonic Acid [cytosol] + phosphate [cytosol]

163. Menaquinone 7 diffusion extracellular to periplasm
   Menaquinone 7 [extracellular space] ⇌ Menaquinone 7 [periplasm]

164. Menaquinone secretion (menaquinone 7), periplasmatic
   Menaquinone 7 [periplasm] → Menaquinone 7 [cytosol]

165. methanesulfonate diffusion extracellular to periplasm
   methanesulfonate [extracellular space] ⇌ methanesulfonate [periplasm]

166. methanesulfonate transport via ABC system (periplasm), periplasmatic
   ATP [cytosol] + H2O [cytosol] + methanesulfonate [periplasm] → ADP [cytosol] + H+ [cytosol] + methanesulfonate [cytosol] + phosphate [cytosol]

167. Sodium diffusion extracellular to periplasm
   Sodium [extracellular space] ⇌ Sodium [periplasm]

168. Nicotinic acid transport by proton symport reversible, periplasmatic
   H+ [cytosol] + Nicotinate [cytosol] ⇌ H+ [periplasm] + Nicotinate [periplasm]

169. Nicotinate diffusion extracellular to periplasm
   Nicotinate [extracellular space] ⇌ Nicotinate [periplasm]

170. sodium transport out via proton antiport, periplasmatic
   H+ [periplasm] + Sodium [cytosol] → H+ [cytosol] + Sodium [periplasm]

171. Transport of Ammonium ion, periplasmatic
   Ammonium [periplasm] ⇌ Ammonium [cytosol]

172. Ammonium diffusion extracellular to periplasm
   Ammonium [extracellular space] ⇌ Ammonium [periplasm]

173. O2 transport in via diffusion, periplasmatic
   O2 [periplasm] → O2 [cytosol]

174. O2 diffusion extracellular to periplasm
   O2 [extracellular space] ⇌ O2 [periplasm]

175. octadecanoate (n-C18:0) diffusion extracellular to periplasm
   octadecanoate (n-C18:0) [extracellular space] ⇌ octadecanoate (n-C18:0) [periplasm]

176. Octadecanoate transport via proton symport, periplasmatic
   H+ [periplasm] + octadecanoate (n-C18:0) [periplasm] → H+ [cytosol] + octadecanoate (n-C18:0) [cytosol]

177. Ornithine diffusion extracellular to periplasm
   Ornithine [extracellular space] ⇌ Ornithine [periplasm]

178. putrescine/ornithine antiporter, periplasmatic
   Ornithine [cytosol] + Putrescine [periplasm] ⇌ Ornithine [periplasm] + Putrescine [cytosol]

179. Lead diffusion extracellular to periplasm
   Lead [extracellular space] ⇌ Lead [periplasm]

180. Lead (Pb+2) ABC transporter, periplasmatic
   ATP [cytosol] + H2O [cytosol] + Lead [cytosol] → ADP [cytosol] + H+ [cytosol] + Lead [periplasm] + phosphate [cytosol]

181. Protoheme diffusion extracellular to periplasm
   Protoheme [extracellular space] ⇌ Protoheme [periplasm]

182. Heme transport via ABC system, periplasmatic
   ATP [cytosol] + H2O [cytosol] + Protoheme [periplasm] → ADP [cytosol] + H+ [cytosol] + Protoheme [cytosol] + phosphate [cytosol]

183. L-phenylalanine diffusion extracellular to periplasm
   L-phenylalanine [extracellular space] ⇌ L-phenylalanine [periplasm]

184. L-phenylalanine reversible transport via proton symport, periplasmatic
   H+ [periplasm] + L-phenylalanine [periplasm] ⇌ H+ [cytosol] + L-phenylalanine [cytosol]

185. phosphate transport via ABC system, periplasmatic
   ATP [cytosol] + H2O [cytosol] + phosphate [periplasm] → ADP [cytosol] + H+ [cytosol] + 2 phosphate [cytosol]

186. PIt6b irreversible, periplasmatic
   H+ [periplasm] + phosphate [periplasm] → H+ [cytosol] + phosphate [cytosol]

187. PIt7ir, periplasmatic
   3 Sodium [periplasm] + phosphate [periplasm] → 3 Sodium [cytosol] + phosphate [cytosol]

188. hydrogenphosphate diffusion extracellular to periplasm
   phosphate [extracellular space] ⇌ phosphate [periplasm]

189. (R)-Pantothenate diffusion extracellular to periplasm
   (R)-Pantothenate [extracellular space] ⇌ (R)-Pantothenate [periplasm]

190. Pantothenate transport via ECF transporter, periplasmatic
   ATP [cytosol] + H2O [cytosol] + (R)-Pantothenate [periplasm] → ADP [cytosol] + H+ [cytosol] + phosphate [cytosol] + (R)-Pantothenate [cytosol]

191. Diphosphate export via proton symport, periplasmatic
   H+ [cytosol] + Diphosphate [cytosol] → H+ [periplasm] + Diphosphate [periplasm]

192. Diphosphate diffusion extracellular to periplasm
   Diphosphate [extracellular space] ⇌ Diphosphate [periplasm]

193. L-proline diffusion extracellular to periplasm
   L-proline [extracellular space] ⇌ L-proline [periplasm]

194. proline transporter, periplasmatic
   Sodium [periplasm] + L-proline [periplasm] ⇌ Sodium [cytosol] + L-proline [cytosol]

195. Putrescine diffusion extracellular to periplasm
   Putrescine [extracellular space] ⇌ Putrescine [periplasm]

196. Putrescine-ABC transport, periplasmatic, EC 3.6.3.31
   ATP [cytosol] + H2O [cytosol] + Putrescine [periplasm] → ADP [cytosol] + H+ [cytosol] + phosphate [cytosol] + Putrescine [cytosol]

197. putrescine transport in via proton symport, periplasmatic
   H+ [periplasm] + Putrescine [periplasm] → H+ [cytosol] + Putrescine [cytosol]

198. Riboflavin diffusion extracellular to periplasm
   Riboflavin [extracellular space] ⇌ Riboflavin [periplasm]

199. riboflavin transport in via proton symport reversible, periplasmatic
   H+ [periplasm] + Riboflavin [periplasm] ⇌ H+ [cytosol] + Riboflavin [cytosol]

200. Salicin diffusion extracellular to periplasm
   Salicin [extracellular space] ⇌ Salicin [periplasm]

201. salicin transport via PEP:Pyr PTS, periplasmatic
   Phosphoenolpyruvate [cytosol] + Salicin [periplasm] → Pyruvate [cytosol] + Salicin 6-phosphate [cytosol]

202. D-glucitol diffusion extracellular to periplasm
   D-glucitol [extracellular space] ⇌ D-glucitol [periplasm]

203. D sorbitol transport via PEPPyr PTS, periplasmatic
   Phosphoenolpyruvate [cytosol] + D-glucitol [periplasm] → Pyruvate [cytosol] + D-Sorbitol 6-phosphate [cytosol]

204. L-serine diffusion extracellular to periplasm
   L-serine [extracellular space] ⇌ L-serine [periplasm]

205. L-serine reversible transport via proton symport, periplasmatic
   H+ [periplasm] + L-serine [periplasm] ⇌ H+ [cytosol] + L-serine [cytosol]

206. Siroheme diffusion extracellular to periplasm
   Siroheme [extracellular space] ⇌ Siroheme [periplasm]

207. Siroheme transport via ABC system, periplasmatic
   ATP [cytosol] + H2O [cytosol] + Siroheme [periplasm] → ADP [cytosol] + H+ [cytosol] + phosphate [cytosol] + Siroheme [cytosol]

208. sulfate diffusion extracellular to periplasm
   sulfate [extracellular space] ⇌ sulfate [periplasm]

209. sulfate transport in via proton symport, periplasmatic
   H+ [periplasm] + sulfate [periplasm] ⇌ H+ [cytosol] + sulfate [cytosol]

210. Spermidine diffusion extracellular to periplasm
   Spermidine [extracellular space] ⇌ Spermidine [periplasm]

211. spermidine transport via ABC system, periplasmatic, EC 3.6.3.31
   ATP [cytosol] + H2O [cytosol] + Spermidine [periplasm] → ADP [cytosol] + H+ [cytosol] + phosphate [cytosol] + Spermidine [cytosol]

212. Sucrose diffusion extracellular to periplasm
   Sucrose [extracellular space] ⇌ Sucrose [periplasm]

213. sucrose transport via PEP:Pyr PTS, periplasmatic
   Phosphoenolpyruvate [cytosol] + Sucrose [periplasm] → Pyruvate [cytosol] + Sucrose 6-phosphate [cytosol]

214. sulfoacetate diffusion extracellular to periplasm
   sulfoacetate [extracellular space] ⇌ sulfoacetate [periplasm]

215. sulfoacetate transport via ABC system, periplasmatic
   ATP [cytosol] + H2O [cytosol] + sulfoacetate [periplasm] → ADP [cytosol] + H+ [cytosol] + phosphate [cytosol] + sulfoacetate [cytosol]

216. Taurine diffusion extracellular to periplasm
   Taurine [extracellular space] ⇌ Taurine [periplasm]

217. taurine transport via ABC system, periplasmatic, EC 3.6.3.36
   ATP [cytosol] + H2O [cytosol] + Taurine [periplasm] → ADP [cytosol] + H+ [cytosol] + phosphate [cytosol] + Taurine [cytosol]

218. Thiamin diffusion extracellular to periplasm
   Thiamin [extracellular space] ⇌ Thiamin [periplasm]

219. thiamine transport via ABC system, periplasmatic
   ATP [cytosol] + H2O [cytosol] + Thiamin [periplasm] → ADP [cytosol] + H+ [cytosol] + phosphate [cytosol] + Thiamin [cytosol]

220. Trehalose diffusion extracellular to periplasm
   Trehalose [extracellular space] ⇌ Trehalose [periplasm]

221. trehalose transport via PEP:Pyr PTS, periplasmatic, EC 2.7.1.69
   Phosphoenolpyruvate [cytosol] + Trehalose [periplasm] → Pyruvate [cytosol] + alpha,alpha-Trehalose 6-phosphate [cytosol]

222. L-tryptophan diffusion extracellular to periplasm
   L-tryptophan [extracellular space] ⇌ L-tryptophan [periplasm]

223. L-tryptophan reversible transport via proton symport, periplasmatic
   H+ [periplasm] + L-tryptophan [periplasm] ⇌ H+ [cytosol] + L-tryptophan [cytosol]

224. tetradecanoate (n-C14:0) diffusion extracellular to periplasm
   tetradecanoate (n-C14:0) [extracellular space] ⇌ tetradecanoate (n-C14:0) [periplasm]

225. Tetradecanoate transport via proton symport, periplasmatic
   H+ [periplasm] + tetradecanoate (n-C14:0) [periplasm] → H+ [cytosol] + tetradecanoate (n-C14:0) [cytosol]

226. L-tyrosine diffusion extracellular to periplasm
   L-tyrosine [extracellular space] ⇌ L-tyrosine [periplasm]

227. L-tyrosine reversible transport via proton symport, periplasmatic
   H+ [periplasm] + L-tyrosine [periplasm] ⇌ H+ [cytosol] + L-tyrosine [cytosol]

228. uracil diffusion extracellular to periplasm
   uracil [extracellular space] ⇌ uracil [periplasm]

229. uracil transport in via proton symport reversible, periplasmatic
   H+ [periplasm] + uracil [periplasm] ⇌ H+ [cytosol] + uracil [cytosol]